# C5-Branched dibasic acid metabolism - Buchnera aphidicola 5A (Acyrthosiphon pisum)
KEGG pathway bap00660
Organism: Buchnera aphidicola 5A (Acyrthosiphon pisum) (Prokaryotes > Bacteria > Enterobacteria > Buchnera)
Projected from a reference pathway through KEGG orthologs, so not all of it need apply to this organism.
Class: Metabolism > Carbohydrate metabolism

Reactions
Pyruvate => (S)-2-Acetolactate. (S)-2-Acetolactate + CO2 <=> 2 Pyruvate (R00226, EC 2.2.1.6). Catalysed by acetolactate synthase I/II/III large subunit: ilvI (BUAP5A_222); acetolactate synthase I/III small subunit: ilvH (BUAP5A_221).
